iJL208 with inactive CHTNDAe (jclachance/iJL208): Pentose Phosphate Pathway
Organism: an organism or community that the file does not name
5 reactions and 5 genes.

1. 6-phosphogluconolactonase (PGL), EC 3.1.1.31
   6-phospho-D-glucono-1,5-lactone + H2O => 6-Phospho-D-gluconate + H+  (cytosol)
   Genes: Mfl031 Closed in the default model.

2. ribose-5-phosphate isomerase (RPI), EC 5.3.1.6
   alpha-D-Ribose 5-phosphate <=> D-Ribulose 5-phosphate  (cytosol)
   Genes: Mfl105

3. ribulose 5-phosphate 3-epimerase (RPE), EC 5.1.3.1
   D-Ribulose 5-phosphate <=> D-Xylulose 5-phosphate  (cytosol)
   Genes: Mfl223 or Mfl640

4. transketolase (TKT1), EC 2.2.1.1
   alpha-D-Ribose 5-phosphate + D-Xylulose 5-phosphate => Glyceraldehyde 3-phosphate + Sedoheptulose 7-phosphate  (cytosol)
   Genes: Mfl349 Closed in the default model.

5. transketolase (TKT2), EC 2.2.1.1
   D-Erythrose 4-phosphate + D-Xylulose 5-phosphate => D-Fructose 6-phosphate + Glyceraldehyde 3-phosphate  (cytosol)
   Genes: Mfl349 Closed in the default model.

Genes: Mfl031, Mfl223, Mfl640, Mfl105, Mfl349